One subsystem of AGORA2 Enterococcus faecium UAA945, a genome-scale metabolic model of Enterococcus faecium UAA945, version 2.01: 19 reactions and 2 genes.

reaction | equation | compartment | EC | gene rule | PMID
isochorismate synthase | chorismate <=> Isochorismate | cytosol | 5.4.99.6 | - | -
2 succinyl 6 hydroxy 2 4 cyclohexadiene 1 carboxylate synthase | 2-Oxoglutarate + proton + Isochorismate <=> 2-Succinyl-6-hydroxy-2,4-cyclohexadiene-1-carboxylate + Carbon dioxide + Pyruvate | cytosol | 4.2.99.20, 2.2.1.9 | - | -
O-succinylbenzoate-CoA synthase | 2-Succinyl-6-hydroxy-2,4-cyclohexadiene-1-carboxylate => Water + o-Succinylbenzoate | cytosol | 4.2.1.- | - | -
o-succinylbenzoate-CoA ligase | ATP + Coenzyme A + o-Succinylbenzoate => AMP + Diphosphate + O-Succinylbenzoyl-CoA | cytosol | 6.2.1.26 | - | -
1,4-dihydroxy-2-naphthoyl-CoA synthase | proton + O-Succinylbenzoyl-CoA => 1,4-Dihydroxy-2-naphthoyl-CoA + Water | cytosol | - | - | -
1,4-dihydroxy-2-naphthoyl-CoA hydrolase | 1,4-Dihydroxy-2-naphthoyl-CoA + Water => Coenzyme A + 1,4-Dihydroxy-2-naphthoate + proton | cytosol | - | - | -
1,4-dihydroxy-2-naphthoate octaprenyltransferase | 1,4-Dihydroxy-2-naphthoate + all-trans-Octaprenyl diphosphate => 2-Demethylmenaquinone 8 + Carbon dioxide + proton + Diphosphate | cytosol | - | 1157488.3.675.peg | -
S-adenosylmethione:2-demthylmenaquinone methyltransferase (menaquinone 8) | 2-Demethylmenaquinone 8 + S-Adenosyl-L-methionine <=> S-Adenosyl-L-homocysteine + proton + Menaquinone 8 | cytosol | - | - | -
S-adenosylmethione,2-demthylmenaquinone methyltransferase (menaquinone 7) | S-Adenosyl-L-homocysteine + Menaquinol 7 + Nicotinamide adenine dinucleotide phosphate => 2-Demethylmenaquinone 7 + S-Adenosyl-L-methionine + Nicotinamide adenine dinucleotide phosphate - reduced | cytosol | - | - | -
1,4-dihydroxy-2-naphthoate polyprenyltransferase | 2-Demethylmenaquinone 7 + Carbon dioxide + Nicotinamide adenine dinucleotide - reduced + Diphosphate => 1,4-Dihydroxy-2-naphthoate + all-trans-Heptaprenyl diphosphate + Nicotinamide adenine dinucleotide | cytosol | 2.5.1.74 | - | -
1,4-dihydroxy-2-naphthoate octaprenyltransferase | 1,4-Dihydroxy-2-naphthoate + proton + all-trans-Octaprenyl diphosphate => 2-Demethylmenaquinol 8 + Carbon dioxide + Diphosphate | cytosol | 2.5.1.74 | - | -
S-adenosylmethione:2-demthylmenaquinole methyltransferase (menaquinone 8) | 2-Demethylmenaquinol 8 + S-Adenosyl-L-methionine => S-Adenosyl-L-homocysteine + proton + Menaquinol 8 | cytosol | 2.1.1.163 | - | -
3-Dimethylubiquinonol 3-methyltransferase | 2-Octaprenyl-3-methyl-5-hydroxy-6-methoxy-1,4-benzoquinol + S-Adenosyl-L-methionine => S-Adenosyl-L-homocysteine + proton + Ubiquinol-8 | cytosol | 2.1.1.64 | - | -
2-Octaprenyl-6-methoxy-benzoquinol methylase | 2-Octaprenyl-6-methoxy-1,4-benzoquinol + S-Adenosyl-L-methionine => 2-Octaprenyl-3-methyl-6-methoxy- 1,4-benzoquinol + S-Adenosyl-L-homocysteine + proton | cytosol | 2.1.1.201 | - | -
2-Octaprenyl-3-methyl-6-methoxy-1,4-benzoquinol hydroxylase (anaerobic) | 2-Octaprenyl-3-methyl-6-methoxy- 1,4-benzoquinol + 2 ATP + 3 Water + Nicotinamide adenine dinucleotide => 2-Octaprenyl-3-methyl-5-hydroxy-6-methoxy-1,4-benzoquinol + 2 ADP + 3 proton + Nicotinamide adenine dinucleotide - reduced + 2 hydrogenphosphate | cytosol | 1.14.13.- | - | -
naphthoate synthase | O-Succinylbenzoyl-CoA => Coenzyme A + 1,4-Dihydroxy-2-naphthoate | cytosol | 4.1.3.36 | - | -
2-octaprenyl-6-methoxyphenol hydroxylase (anaerobic) | 2-Octaprenyl-6-methoxyphenol + 2 ATP + 3 Water + Nicotinamide adenine dinucleotide => 2-Octaprenyl-6-methoxy-1,4-benzoquinol + 2 ADP + 3 proton + Nicotinamide adenine dinucleotide - reduced + 2 hydrogenphosphate | cytosol | 1.14.13.- | - | -
Octaprenyl-hydroxybenzoate decarboxylase | 3-Octaprenyl-4-hydroxybenzoate + proton => 2-Octaprenylphenol + Carbon dioxide | cytosol | 4.1.1.- | 1157488.3.1104_6.peg | -
2-Octaprenylphenol hydroxylase (anaerobic) | 2-Octaprenylphenol + 2 ATP + 3 Water + Nicotinamide adenine dinucleotide => 2-Octaprenyl-6-hydroxyphenol + 2 ADP + 3 proton + Nicotinamide adenine dinucleotide - reduced + 2 hydrogenphosphate | cytosol | - | - | -

Subsystem: Ubiquinone and other terpenoid-quinone biosynthesis